Sulfur cycle - Qiania dongpingensis
KEGG pathway qdo01320
Organism: Qiania dongpingensis (Prokaryotes > Bacteria > Clostridia > Qiania)
The steps and any description are KEGG's general ones. This genome's genes are matched to them by orthology.
Class: Pathway map

Sulfur is one of the six most common chemical elements CHNOPS that constitute living organisms. This map shows a biogeochemical cycle of sulfur compounds and how different microorganisms are responsible for chemical transformations under different environments including atmospheric, hydrospheric and lithospheric environments. Details of chemical reactions and responsible enzymes are shown in map00920 for Sulfur metabolism. Here chemical transformations are represented by KEGG modules, including sulfur reduction from elemental sulfur to hydrogen sulfide by sulfur-reducing bacteria and archaea, sulfide oxidation from hydrogen sulfide to elemental sulfur by sulfur-oxidizing phototrophs, sulfur oxidataion from thiosulfate to sulfate by sulfur-oxidizing chemotrophs, dissimilatory sulfate reduction by sulfate-reducing bacteria and archaea, and assimilatory sulfate reduction by both prokaryotes and eukaryotes excluding animals.

Reactions:
- Hydrogen sulfide => L-Cysteine. O-Acetyl-L-serine + Hydrogen sulfide <=> L-Cysteine + Acetate (R00897, EC 2.5.1.47). Catalysed by cysteine synthase: cysK (H9Q78_03270), cysK (H9Q78_12380).

Modules complete in this genome:
- Cysteine biosynthesis, serine => cysteine (M00021)
